Collinsella aerofaciens ATCC 25986 (cgj-tang/MAMBO_MCMC_run): Transport
Organism: Collinsella aerofaciens ATCC 25986
47 reactions and 61 genes.
The model file names no subsystems; reactions are grouped by the subsystem or pathway that their identifiers have in BiGG, VMH, KEGG or MetaCyc, so a group may be only a fragment of its pathway.

- Adenosylcobalamin [extracellular] + ATP [cytosol] + H2O [cytosol] → Adenosylcobalamin [cytosol] + ADP [cytosol] + H+ [cytosol] + phosphate [cytosol]. Adenosylcobalamin transport via ABC system, encoded by 0000000.0.peg.44 [g40].
- Arbutin [extracellular] + Phosphoenolpyruvate [cytosol] → Arbutin 6-phosphate [cytosol] + pyruvate [cytosol]. arbutin transport via PEP:Pyr PTS, encoded by (0000000.0.peg.2074 [g74] and 0000000.0.peg.53 [g75]) or (0000000.0.peg.2074 [g74] and 0000000.0.peg.53 [g75]) or (0000000.0.peg.2074 [g74] and 0000000.0.peg.53 [g75]) or (0000000.0.peg.319 [g76] and 0000000.0.peg.53 [g75]) or (0000000.0.peg.319 [g76] and 0000000.0.peg.53 [g75]) or (0000000.0.peg.319 [g76] and 0000000.0.peg.53 [g75]) or (0000000.0.peg.53 [g75] and 0000000.0.peg.659 [g77]) or (0000000.0.peg.53 [g75] and 0000000.0.peg.659 [g77]) or (0000000.0.peg.53 [g75] and 0000000.0.peg.659 [g77]).
- L-arabinose [extracellular] + ATP [cytosol] + H2O [cytosol] → ADP [cytosol] + L-arabinose [cytosol] + H+ [cytosol] + phosphate [cytosol]. L-arabinose transport via ABC system (EC 3.6.3.17), encoded by 0000000.0.peg.1707 [g78].
- L-asparagine [extracellular] + H+ [extracellular] ⇌ L-asparagine [cytosol] + H+ [cytosol]. L-asparagine reversible transport via proton symport, no gene assigned.
- L-aspartate(1-) [extracellular] + H+ [extracellular] ⇌ L-aspartate(1-) [cytosol] + H+ [cytosol]. L-aspartate reversible transport via proton symport, no gene assigned.
- ATP [cytosol] + Cob(II)alamin [extracellular] + H2O [cytosol] → ADP [cytosol] + Cob(II)alamin [cytosol] + H+ [cytosol] + phosphate [cytosol]. Cob(II)alamin transport via ABC system, encoded by 0000000.0.peg.44 [g40].
- ATP [cytosol] + Cadmium [cytosol] + H2O [cytosol] → ADP [cytosol] + Cadmium [extracellular] + H+ [cytosol] + phosphate [cytosol]. cadmium transport out via ABC system (EC 3.6.3.3, 3.6.3.46), encoded by 0000000.0.peg.1237 [g111] or 0000000.0.peg.1329 [g112] or 0000000.0.peg.667 [g113].
- ATP [cytosol] + Fe2+ [extracellular] + H2O [cytosol] → ADP [cytosol] + Fe2+ [cytosol] + H+ [cytosol] + phosphate [cytosol]. iron (II) transport via ABC system, encoded by 0000000.0.peg.732 [g184] or 0000000.0.peg.940 [g185].
- ATP [cytosol] + Fe3+ [extracellular] + H2O [cytosol] → ADP [cytosol] + Fe3+ [cytosol] + H+ [cytosol] + phosphate [cytosol]. iron (III) transport via ABC system (EC 3.6.3.30), no gene assigned.
- D-Fructose [extracellular] + Phosphoenolpyruvate [cytosol] → D-Fructose 1-phosphate [cytosol] + pyruvate [cytosol]. D-fructose transport via PEP:Pyr PTS, encoded by 0000000.0.peg.1491 [g194] and 0000000.0.peg.53 [g75].
- galactitol [extracellular] + Phosphoenolpyruvate [cytosol] → Galactitol 1-phosphate [cytosol] + pyruvate [cytosol]. Galactitol transport via PEP:Pyr PTS, encoded by 0000000.0.peg.1657 [g211] and 0000000.0.peg.1743 [g212] and 0000000.0.peg.53 [g75].
- ATP [cytosol] + D-Galactose [extracellular] + H2O [cytosol] → ADP [cytosol] + D-Galactose [cytosol] + H+ [cytosol] + phosphate [cytosol]. D-galactose transport via ABC system (EC 3.6.3.17), no gene assigned.
- ATP [cytosol] + D-glucose [extracellular] + H2O [cytosol] → ADP [cytosol] + D-glucose [cytosol] + H+ [cytosol] + phosphate [cytosol]. D-glucose transport via ABC system (EC 3.6.3.17), encoded by 0000000.0.peg.1707 [g78].
- D-glucose [extracellular] + Phosphoenolpyruvate [cytosol] → D-Glucose 6-phosphate [cytosol] + pyruvate [cytosol]. D-glucose transport via PEP:Pyr PTS, encoded by 0000000.0.peg.1242 [g222] or 0000000.0.peg.1703 [g223] or (0000000.0.peg.53 [g75] and 0000000.0.peg.938 [g224]) or 0000000.0.peg.938 [g224].
- ATP [cytosol] + L-glutamine [extracellular] + H2O [cytosol] → ADP [cytosol] + L-glutamine [cytosol] + H+ [cytosol] + phosphate [cytosol]. L-glutamine transport via ABC system (EC 3.6.3.21), encoded by 0000000.0.peg.1481 [g231] and 0000000.0.peg.847 [g232].
- L-glutamate(1-) [extracellular] + H+ [extracellular] ⇌ L-glutamate(1-) [cytosol] + H+ [cytosol]. L-glutamate transport via proton symport, reversible, no gene assigned.
- ATP [cytosol] + Gly-Cys [extracellular] + H2O [cytosol] → ADP [cytosol] + Gly-Cys [cytosol] + H+ [cytosol] + phosphate [cytosol]. Gly-Cys ABC transporter, encoded by 0000000.0.peg.1936 [g63] and 0000000.0.peg.1937 [g64] and 0000000.0.peg.1938 [g65] and 0000000.0.peg.1940 [g66].
- ATP [cytosol] + Glycyl-L-tyrosine [extracellular] + H2O [cytosol] → ADP [cytosol] + Glycyl-L-tyrosine [cytosol] + H+ [cytosol] + phosphate [cytosol]. Glycyl-L-tyrosine transport via ABC system, encoded by 0000000.0.peg.1936 [g63] and 0000000.0.peg.1937 [g64] and 0000000.0.peg.1938 [g65] and 0000000.0.peg.1940 [g66].
- Hydrogen [cytosol] ⇌ Hydrogen [extracellular]. hydrogen transport, no gene assigned.
- H+ [extracellular] + L-histidine [extracellular] ⇌ H+ [cytosol] + L-histidine [cytosol]. L-histidine reversible transport via proton symport, no gene assigned.
- ATP [cytosol] + H2O [cytosol] + L-isoleucine [extracellular] → ADP [cytosol] + H+ [cytosol] + L-isoleucine [cytosol] + phosphate [cytosol]. L-isoleucine transport via ABC system, encoded by 0000000.0.peg.446 [g284] and 0000000.0.peg.447 [g285] and 0000000.0.peg.448 [g286] and 0000000.0.peg.449 [g287].
- H+ [extracellular] + L-isoleucine [extracellular] ⇌ H+ [cytosol] + L-isoleucine [cytosol]. L-isoleucine reversible transport via proton symport, encoded by 0000000.0.peg.184 [g288].
- Lactose [extracellular] + Phosphoenolpyruvate [cytosol] → Lactose 6-phosphate [cytosol] + pyruvate [cytosol]. Lactose transport via PEP:Pyr PTS (EC 2.8.3.1), encoded by 0000000.0.peg.772 [g290] or 0000000.0.peg.772 [g290] or (0000000.0.peg.778 [g291] and 0000000.0.peg.780 [g292]) or (0000000.0.peg.784 [g293] and 0000000.0.peg.786 [g294]).
- ATP [cytosol] + H2O [cytosol] + L-leucine [extracellular] → ADP [cytosol] + H+ [cytosol] + L-leucine [cytosol] + phosphate [cytosol]. L-leucine transport via ABC system, encoded by 0000000.0.peg.446 [g284] and 0000000.0.peg.447 [g285] and 0000000.0.peg.448 [g286] and 0000000.0.peg.449 [g287].
- H+ [extracellular] + L-leucine [extracellular] ⇌ H+ [cytosol] + L-leucine [cytosol]. L-leucine reversible transport via proton symport, encoded by 0000000.0.peg.184 [g288].
- ATP [cytosol] + H2O [cytosol] + Maltose [extracellular] → ADP [cytosol] + H+ [cytosol] + Maltose [cytosol] + phosphate [cytosol]. maltose transport via ABC system (EC 3.6.3.19), encoded by 0000000.0.peg.1707 [g78].
- Maltose [extracellular] + Phosphoenolpyruvate [cytosol] → Maltose 6-phosphate [cytosol] + pyruvate [cytosol]. maltose transport via PEP:Pyr PTS, encoded by (0000000.0.peg.1242 [g222] and 0000000.0.peg.53 [g75]) or (0000000.0.peg.1703 [g223] and 0000000.0.peg.53 [g75]).
- D-Mannose [extracellular] + Phosphoenolpyruvate [cytosol] → D-Mannose 6-phosphate [cytosol] + pyruvate [cytosol]. D-mannose transport via PEP:Pyr PTS, encoded by (0000000.0.peg.1055 [g303] and 0000000.0.peg.1486 [g304] and 0000000.0.peg.2050 [g305] and 0000000.0.peg.53 [g75]) or (0000000.0.peg.1056 [g306] and 0000000.0.peg.1486 [g304] and 0000000.0.peg.53 [g75]) or (0000000.0.peg.1111 [g307] and 0000000.0.peg.1112 [g308] and 0000000.0.peg.1113 [g309] and 0000000.0.peg.53 [g75]) or (0000000.0.peg.1671 [g310] and 0000000.0.peg.53 [g75]) or (0000000.0.peg.1720 [g311] and 0000000.0.peg.1721 [g312] and 0000000.0.peg.1722 [g313] and 0000000.0.peg.1723 [g314] and 0000000.0.peg.53 [g75]).
- H+ [extracellular] + Mn2+ [extracellular] → H+ [cytosol] + Mn2+ [cytosol]. manganese transport in via proton symport, encoded by 0000000.0.peg.1228 [g323].
- H+ [extracellular] + L-phenylalanine [extracellular] ⇌ H+ [cytosol] + L-phenylalanine [cytosol]. L-phenylalanine reversible transport via proton symport, no gene assigned.
- ATP [cytosol] + H2O [cytosol] + phosphate [extracellular] → ADP [cytosol] + H+ [cytosol] + 2 phosphate [cytosol]. phosphate transport via ABC system (EC 3.6.3.27), encoded by (0000000.0.peg.1322 [g370] and 0000000.0.peg.1323 [g371] and 0000000.0.peg.1324 [g372] and 0000000.0.peg.1325 [g373]) or (0000000.0.peg.288 [g374] and 0000000.0.peg.289 [g375] and 0000000.0.peg.290 [g376] and 0000000.0.peg.291 [g377]) or 0000000.0.peg.760 [g378].
- Phosphoenolpyruvate [cytosol] + Salicin [extracellular] → pyruvate [cytosol] + Salicin 6-phosphate [cytosol]. salicin transport via PEP:Pyr PTS, encoded by (0000000.0.peg.2074 [g74] and 0000000.0.peg.53 [g75]) or (0000000.0.peg.2074 [g74] and 0000000.0.peg.53 [g75]) or (0000000.0.peg.2074 [g74] and 0000000.0.peg.53 [g75]) or (0000000.0.peg.319 [g76] and 0000000.0.peg.53 [g75]) or (0000000.0.peg.319 [g76] and 0000000.0.peg.53 [g75]) or (0000000.0.peg.319 [g76] and 0000000.0.peg.53 [g75]) or (0000000.0.peg.53 [g75] and 0000000.0.peg.659 [g77]) or (0000000.0.peg.53 [g75] and 0000000.0.peg.659 [g77]) or (0000000.0.peg.53 [g75] and 0000000.0.peg.659 [g77]).
- H+ [extracellular] + L-serine [extracellular] ⇌ H+ [cytosol] + L-serine [cytosol]. L-serine reversible transport via proton symport, no gene assigned.
- H+ [extracellular] + sulfate [extracellular] ⇌ H+ [cytosol] + sulfate [cytosol]. sulfate transport in via proton symport, no gene assigned.
- Phosphoenolpyruvate [cytosol] + Sucrose [extracellular] → pyruvate [cytosol] + Sucrose 6-phosphate [cytosol]. sucrose transport via PEP:Pyr PTS (EC 2.7.1.69), encoded by (0000000.0.peg.120 [g424] and 0000000.0.peg.53 [g75] and 0000000.0.peg.817 [g425]) or (0000000.0.peg.1220 [g426] and 0000000.0.peg.53 [g75]).
- ATP [cytosol] + H2O [cytosol] + Taurine [extracellular] → ADP [cytosol] + H+ [cytosol] + phosphate [cytosol] + Taurine [cytosol]. taurine transport via ABC system (EC 3.6.3.36), encoded by 0000000.0.peg.1246 [g335].
- H+ [extracellular] + L-threonine [extracellular] ⇌ H+ [cytosol] + L-threonine [cytosol]. L-threonine reversible transport via proton symport, no gene assigned.
- H+ [extracellular] + L-tryptophan [extracellular] ⇌ H+ [cytosol] + L-tryptophan [cytosol]. L-tryptophan reversible transport via proton symport, encoded by 0000000.0.peg.346 [g450].
- H+ [extracellular] + L-tyrosine [extracellular] ⇌ H+ [cytosol] + L-tyrosine [cytosol]. L-tyrosine reversible transport via proton symport, no gene assigned.
- H+ [extracellular] + uracil [extracellular] → H+ [cytosol] + uracil [cytosol]. uracil transport in via proton symport, no gene assigned.
- ATP [cytosol] + H2O [cytosol] + L-valine [extracellular] → ADP [cytosol] + H+ [cytosol] + phosphate [cytosol] + L-valine [cytosol]. L-valine transport via ABC system, encoded by 0000000.0.peg.446 [g284] and 0000000.0.peg.447 [g285] and 0000000.0.peg.448 [g286] and 0000000.0.peg.449 [g287].
- H+ [extracellular] + L-valine [extracellular] ⇌ H+ [cytosol] + L-valine [cytosol]. L-valine reversible transport via proton symport, encoded by 0000000.0.peg.184 [g288].
- ATP [cytosol] + H2O [cytosol] + Zinc [extracellular] → ADP [cytosol] + H+ [cytosol] + phosphate [cytosol] + Zinc [cytosol]. zinc transport via ABC system (EC 3.6.3.5), no gene assigned.
- ATP [cytosol] + Cu2+ [extracellular] + H2O [cytosol] → ADP [cytosol] + Cu2+ [cytosol] + H+ [cytosol] + phosphate [cytosol]. Copper transport via ABC system (EC 3.6.3.4), encoded by 0000000.0.peg.1237 [g111] or 0000000.0.peg.1329 [g112] or 0000000.0.peg.667 [g113].
- ATP [cytosol] + Cu2+ [cytosol] + H2O [cytosol] → ADP [cytosol] + Cu2+ [extracellular] + H+ [cytosol] + phosphate [cytosol]. Copper export via ATPase (EC 3.6.3, 3.6.3.4), encoded by 0000000.0.peg.1237 [g111] or 0000000.0.peg.1329 [g112] or 0000000.0.peg.667 [g113].
- ATP [cytosol] + H2O [cytosol] + magnesium [extracellular] → ADP [cytosol] + H+ [cytosol] + magnesium [cytosol] + phosphate [cytosol]. magnesium transport via ABC system (EC 3.6.3.2), no gene assigned.
- magnesium [cytosol] ⇌ magnesium [extracellular]. magnesium transport in/out via permease (no H+), encoded by 0000000.0.peg.1588 [g322].

Genes: 0000000.0.peg.44, 0000000.0.peg.2074, 0000000.0.peg.53, 0000000.0.peg.319, 0000000.0.peg.659, 0000000.0.peg.1707, 0000000.0.peg.1237, 0000000.0.peg.1329, 0000000.0.peg.667, 0000000.0.peg.732, 0000000.0.peg.940, 0000000.0.peg.1491, 0000000.0.peg.1657, 0000000.0.peg.1743, 0000000.0.peg.1242, 0000000.0.peg.1703, 0000000.0.peg.938, 0000000.0.peg.1481, 0000000.0.peg.847, 0000000.0.peg.1936, 0000000.0.peg.1937, 0000000.0.peg.1938, 0000000.0.peg.1940, 0000000.0.peg.446, 0000000.0.peg.447, 0000000.0.peg.448, 0000000.0.peg.449, 0000000.0.peg.184, 0000000.0.peg.772, 0000000.0.peg.778, 0000000.0.peg.780, 0000000.0.peg.784, 0000000.0.peg.786, 0000000.0.peg.1055, 0000000.0.peg.1486, 0000000.0.peg.2050, 0000000.0.peg.1056, 0000000.0.peg.1111, 0000000.0.peg.1112, 0000000.0.peg.1113, 0000000.0.peg.1671, 0000000.0.peg.1720, 0000000.0.peg.1721, 0000000.0.peg.1722, 0000000.0.peg.1723, 0000000.0.peg.1588, 0000000.0.peg.1228, 0000000.0.peg.1322, 0000000.0.peg.1323, 0000000.0.peg.1324, 0000000.0.peg.1325, 0000000.0.peg.288, 0000000.0.peg.289, 0000000.0.peg.290, 0000000.0.peg.291, 0000000.0.peg.760, 0000000.0.peg.120, 0000000.0.peg.817, 0000000.0.peg.1220, 0000000.0.peg.1246, 0000000.0.peg.346